metaCycRxns (SysBioChalmers/RAVEN): N-methyl-Delta1-pyrrolinium cation biosynthesis
Organism: an organism or community that the file does not name
3 reactions.

reaction | equation | compartment | EC | gene rule | PMID
S-Adenosyl-L-methionine:putrescine N-methyltransferase | Putrescine + S-Adenosyl-L-methionine => S-Adenosyl-homocysteine + N-Methylputrescine + H+ | several | 2.1.1.53 | - | -
rxn03639 | N-Methylputrescine + O2 + H2O => NH3 + 4-Methylaminobutanal + H2O2 | several | 1.4.3.22 | - | -
rxn03640 | 4-Methylaminobutanal => 1-Methylpyrrolinium + H2O | several | - | - | -